allOutput (diCenzo-GC/S_meliloti_pSymA_swapping): Glutathione metabolism
Organism: an organism or community that the file does not name
6 reactions and 11 genes.
The model file names no subsystems; reactions are grouped by the subsystem or pathway that their identifiers have in BiGG, VMH, KEGG or MetaCyc, so a group may be only a fragment of its pathway.

reaction | equation | compartment | EC | gene rule | PMID
5-Oxoproline amidohydrolase (ATP-hydrolysing) | 2 H2O + ATP + 5-Oxoproline -> H+ + Phosphate + ADP + L-Glutamate | cytosol | 3.5.2.9 | Annotated_BL225C.CDS.13350 | -
glutathione hydralase (periplasmic) | GSH + H2O <-> L-Glutamate + Cys-Gly | cytosol | 2.3.2.2, 3.4.19.13 | Annotated_BL225C.CDS.13445 | -
L-Glutamate:L-cysteine gamma-ligase (ADP-forming) | ATP + L-Glutamate + L-Cysteine -> H+ + Phosphate + ADP + gamma-Glutamylcysteine | cytosol | 6.3.2.2 | smc00825 or (smc00825) | -
gamma-L-Glutamyl-L-cysteine:glycine ligase (ADP-forming) | ATP + Glycine + gamma-Glutamylcysteine -> GSH + H+ + Phosphate + ADP | cytosol | 6.3.2.3 | smc00419 or (smc00419) | -
glutathione:NADP+ oxidoreductase | NADP + 2 GSH <-> NADPH + Oxidized glutathione + H+ | cytosol | 1.6.4.2, 1.8.1.7 | smc00154 or (smc00154) | -
membrane alanyl aminopeptidase | H2O + Cys-Gly <-> Glycine + L-Cysteine | cytosol | 3.4.11.1, 3.4.11.2, 3.4.11.23 | (smc02825 or Annotated_BL225C.CDS.11821 or smc02370 or (Annotated_BL225C.CDS.12275 or smc00298) or smc00585) or ((smc02825 or smc02370 or (smc00298) or smc00585)) | -